Cardiolipin Biosynthesis CL(14:0/a-15:0/a-15:0/i-19:0) (SMP0221698)

Organism: Homo sapiens
Category: Metabolite Pathway / Metabolic

Description:
Cardiolipin (CL) is an important component of the inner mitochondrial membrane where it constitutes about 20% of the total lipid composition. It is essential for the optimal function of numerous enzymes that are involved in mitochondrial energy metabolism (Wikipedia). Cardiolipin biosynthesis occurs mainly in the mitochondria, but there also exists an alternative synthesis route for CDP-diacylglycerol that takes place in the endoplasmic reticulum. This second route may supplement this pathway. All membrane-localized enzymes are coloured dark green in the image. First, dihydroxyacetone phosphate (or glycerone phosphate) from glycolysis is used by the cytosolic enzyme glycerol-3-phosphate dehydrogenase [NAD(+)] to synthesize sn-glycerol 3-phosphate. Second, the mitochondrial outer membrane enzyme glycerol-3-phosphate acyltransferase esterifies an acyl-group to the sn-1 position of sn-glycerol 3-phosphate to form 1-acyl-sn-glycerol 3-phosphate (lysophosphatidic acid or LPA). Third, the enzyme 1-acyl-sn-glycerol-3-phosphate acyltransferase converts LPA into phosphatidic acid (PA or 1,2-diacyl-sn-glycerol 3-phosphate) by esterifying an acyl-group to the sn-2 position of the glycerol backbone. PA is then transferred to the inner mitochondrial membrane to continue cardiolipin synthesis. Fourth, magnesium-dependent phosphatidate cytidylyltransferase catalyzes the conversion of PA into CDP-diacylglycerol. Fifth, CDP-diacylglycerol--glycerol-3-phosphate 3-phosphatidyltransferase synthesizes phosphatidylglycerophosphate (PGP). Sixth, phosphatidylglycerophosphatase and protein-tyrosine phosphatase dephosphorylates PGP to form phosphatidylglycerol (PG). Last, cardiolipin synthase catalyzes the synthesis of cardiolipin by transferring a phosphatidyl group from a second CDP-diacylglycerol to PG. It requires a divalent metal cation cofactor.

Reactions among these elements:
1. Dihydroxyacetone phosphate + NADH => Glycerol 3-phosphate + NAD; catalysed by Glycerol-3-phosphate dehydrogenase [NAD(+)], cytoplasmic (GPD1)
2. CDP-DG(14:0/18:1(9Z)) + Glycerol 3-phosphate => PGP(14:0/18:1(9Z)) + Cytidine monophosphate; catalysed by CDP-diacylglycerol--glycerol-3-phosphate 3-phosphatidyltransferase, mitochondrial
3. Tetradecanoyl-CoA  + Glycerol 3-phosphate => Coenzyme A + LysoPA(14:0/0:0); catalysed by Glycerol-3-phosphate acyltransferase (GPAM), glycerol-3-phosphate acyltransferase
4. LysoPA(14:0/0:0) + Oleoyl-CoA => Coenzyme A + PA(14:0/18:1(9Z)); catalysed by 1-Acyl-sn-glycerol-3-phosphate acyltransferase epsilon

Proteins:
Glycerol-3-phosphate dehydrogenase [NAD(+)], cytoplasmic (GPD1, P21695); 1-Acyl-sn-glycerol-3-phosphate acyltransferase epsilon (AGPAT5, Q9NUQ2); Phosphatidate cytidylyltransferase 2 (CDS2, O95674); CDP-diacylglycerol--glycerol-3-phosphate 3-phosphatidyltransferase, mitochondrial (PGS1, Q32NB8); Phosphatidylglycerophosphatase and protein-tyrosine phosphatase 1 (PTPMT1, Q8WUK0); Cardiolipin synthase (CRLS1, Q9UJA2); Glycerol-3-phosphate acyltransferase

Genes in the diagram:
GPAM

Metabolites:
CDP-DG(14:0/18:1(9Z)); Coenzyme A; Cytidine monophosphate; Cytidine triphosphate; Dihydroxyacetone phosphate; Glycerol 3-phosphate; Hydrogen Ion; LysoPA(14:0/0:0); NAD; NADH; Oleoyl-CoA; PA(14:0/18:1(9Z)); PG(16:0/16:0); PGP(14:0/18:1(9Z)); Phosphate; Pyrophosphate; Tetradecanoyl-CoA ; Water

References:
PMID 16678169, PMID 21173190, PMID 22409430, PMID 16460752, PMID 24549054, PMID 7772607, PMID 14702039, PMID 17974005